Path2Models BMID000000142452: Sesquiterpenoid and triterpenoid biosynthesis
Organism: Paenibacillus mucilaginosus K02
2 reactions and 1 gene.
The model assigns no subsystems; reactions are grouped by the KEGG pathway of their KEGG reaction, so a group may be only a fragment of its pathway. Arrows are two-way because the pipeline did not curate directions.

1. farnesyl-diphosphate:farnesyl-diphosphate farnesyltransferase (MNXR59177_i), EC 2.5.1.-, 2.5.1.103, 2.5.1.21, 2.5.1.96
   2 Farnesyl diphosphate <-> diphosphate(3-) + presqualene diphosphate  (intracellular)
   Genes: B2K_24305
   KEGG R00702

2. presqualene-diphosphate diphosphate-lyase (reducing, squalene-forming) (MNXR8602_i), EC 1.3.1.-, 1.3.1.96, 2.5.1.21
   H(+) + presqualene diphosphate + NADPH <-> diphosphate(3-) + squalene + NADP(+)  (intracellular)
   Genes: B2K_24305
   KEGG R02872